Peptide metabolism in Pseudomonas aeruginosa 2192
Subsystem of AGORA2 Pseudomonas aeruginosa 2192, a genome-scale metabolic model of Pseudomonas aeruginosa 2192, version 2.01. It holds 19 reactions and 8 genes.
Reactions are grouped by the subsystem they have in other AGORA2 strains.

1. alpha-amino acid:NAD+ oxidoreductase (deaminating) (AAAOR)
   alpha-Amino acid + Water + Nicotinamide adenine dinucleotide ⇌ 2-Oxocarboxylate + Nicotinamide adenine dinucleotide - reduced + Ammonium  (cytoplasm)
   Genes: PA2G_RS14545 or WP_003091859.1

2. Hydrolysis of L-alanyl-L-aspartate (ALAASP1c), EC 3.4.11.23
   L-alanyl-L-aspartate + Water ⇌ L-alanine + L-aspartate  (cytoplasm)
   Genes: PA2G_RS09735 or WP_003090688.1 or PA2G_RS14050 or PA2G_RS15960 or PA2G_RS16845 or PA2G_RS12835
   MetaNetX MNXR63966

3. Hydrolysis of L-alanyl-L-glutamine (ALAGLN1c), EC 3.4.11.23
   L-alanyl-L-glutamine + Water ⇌ L-alanine + L-glutamine  (cytoplasm)
   Genes: PA2G_RS09735 or WP_003090688.1 or PA2G_RS14050 or PA2G_RS15960 or PA2G_RS16845 or PA2G_RS12835
   MetaNetX MNXR63967

4. Hydrolysis of L-alanyl-L-glutamate (ALAGLU1c), EC 3.4.11.23
   L-alanyl-L-glutamate + Water ⇌ L-alanine + L-glutamate  (cytoplasm)
   Genes: PA2G_RS09735 or WP_003090688.1 or PA2G_RS14050 or PA2G_RS15960 or PA2G_RS16845 or PA2G_RS12835
   MetaNetX MNXR46338

5. Hydrolysis of L-alanylglycine (ALAGLY1c), EC 3.4.11.23
   L-alanylglycine + Water ⇌ L-alanine + Glycine  (cytoplasm)
   Genes: WP_003090688.1 or PA2G_RS09735 or PA2G_RS15960 or PA2G_RS14050 or PA2G_RS16845 or PA2G_RS12835
   MetaNetX MNXR63968

6. Hydrolysis of L-alanyl-L-histidine (ALAHIS1c), EC 3.4.11.23
   L-alanyl-L-histidine + Water ⇌ L-alanine + L-histidine  (cytoplasm)
   Genes: PA2G_RS15960 or PA2G_RS14050 or WP_003090688.1 or PA2G_RS09735 or PA2G_RS16845 or PA2G_RS12835
   MetaNetX MNXR63969

7. Hydrolysis of L-alanyl-L-leucine (ALALEU1c), EC 3.4.11.23
   L-alanyl-L-leucine + Water ⇌ L-alanine + L-leucine  (cytoplasm)
   Genes: PA2G_RS15960 or PA2G_RS14050 or WP_003090688.1 or PA2G_RS09735 or PA2G_RS16845 or PA2G_RS12835
   MetaNetX MNXR14387

8. Hydrolysis of L-alanyl-L-threonine (ALATHR1c), EC 3.4.11.23
   L-alanyl-L-threonine + Water ⇌ L-alanine + L-threonine  (cytoplasm)
   Genes: PA2G_RS15960 or PA2G_RS14050 or WP_003090688.1 or PA2G_RS09735 or PA2G_RS16845 or PA2G_RS12835
   MetaNetX MNXR80879

9. Hydrolysis of L-methionyl-L-alanine (METALA1c), EC 3.4.11.23
   Water + L-methionyl-L-alanine ⇌ L-alanine + L-methionine  (cytoplasm)
   Genes: PA2G_RS14050 or PA2G_RS15960 or PA2G_RS09735 or WP_003090688.1 or PA2G_RS16845 or PA2G_RS12835
   MetaNetX MNXR80876

10. Hydrolysis of Glycyl-L-methionine (GLYMET1c), EC 3.4.11.23
   Glycyl-L-methionine + Water ⇌ Glycine + L-methionine  (cytoplasm)
   Genes: PA2G_RS15960 or PA2G_RS14050 or WP_003090688.1 or PA2G_RS09735 or PA2G_RS16845 or PA2G_RS12835
   MetaNetX MNXR63965

11. Hydrolysis of Glycyl-L-asparagine (GLYASN1c), EC 3.4.11.23
   Glycyl-L-asparagine + Water ⇌ L-asparagine + Glycine  (cytoplasm)
   Genes: PA2G_RS09735 or WP_003090688.1 or PA2G_RS14050 or PA2G_RS15960 or PA2G_RS16845 or PA2G_RS12835
   MetaNetX MNXR63971

12. Hydrolysis of Glycyl-L-aspartate (GLYASP1c), EC 3.4.11.23
   Glycyl-L-aspartate + Water ⇌ L-aspartate + Glycine  (cytoplasm)
   Genes: PA2G_RS09735 or WP_003090688.1 or PA2G_RS14050 or PA2G_RS15960 or PA2G_RS16845 or PA2G_RS12835
   MetaNetX MNXR63975

13. Hydrolysis of Glycyl-L-glutamine (GLYGLN1c), EC 3.4.11.23
   Glycyl-L-glutamine + Water ⇌ L-glutamine + Glycine  (cytoplasm)
   Genes: PA2G_RS15960 or PA2G_RS14050 or WP_003090688.1 or PA2G_RS09735 or PA2G_RS16845 or PA2G_RS12835
   MetaNetX MNXR63972

14. Hydrolysis of Glycyl-L-glutamate (GLYGLU1c), EC 3.4.11.23
   Glycyl-L-glutamate + Water ⇌ L-glutamate + Glycine  (cytoplasm)
   Genes: WP_003090688.1 or PA2G_RS09735 or PA2G_RS15960 or PA2G_RS14050 or PA2G_RS16845 or PA2G_RS12835
   MetaNetX MNXR63973

15. Hydrolysis of Glycylleucine (GLYLEUHYDROc), EC 3.4.11.2
   Glycylleucine + Water ⇌ Glycine + L-leucine  (cytoplasm)
   Genes: WP_003090688.1 or PA2G_RS09735 or PA2G_RS15960 or PA2G_RS14050 or PA2G_RS16845 or PA2G_RS12835
   MetaNetX MNXR100349

16. Hydrolysis of Glycylphenylalanine (GLYPHEHYc), EC 3.4.11.2
   Glycylphenylalanine + Water ⇌ Glycine + L-phenylalanine  (cytoplasm)
   Genes: PA2G_RS09735 or WP_003090688.1 or PA2G_RS14050 or PA2G_RS15960 or PA2G_RS16845 or PA2G_RS12835
   MetaNetX MNXR100357

17. Hydrolysis of Prolylglycine (GLYPROPRO1c), EC 3.4.13.18
   Glycylproline + Water ⇌ Glycine + L-proline  (cytoplasm)
   Genes: WP_003090688.1 or PA2G_RS09735 or PA2G_RS15960 or PA2G_RS14050 or PA2G_RS16845 or PA2G_RS12835
   MetaNetX MNXR100360

18. Hydrolysis of Glycyl-L-tyrosine (GLYTYR1c), EC 3.4.11.23
   Glycyl-L-tyrosine + Water ⇌ Glycine + L-tyrosine  (cytoplasm)
   Genes: PA2G_RS15960 or PA2G_RS14050 or WP_003090688.1 or PA2G_RS09735 or PA2G_RS16845 or PA2G_RS12835
   MetaNetX MNXR29607

19. Gly-Cys aminopeptidase (AMPTASEGC)
   Gly-Cys + Water → L-cysteine + Glycine  (cytoplasm)
   Genes: PA2G_RS14050 or PA2G_RS15960 or PA2G_RS09735 or WP_003090688.1 or PA2G_RS16845 or PA2G_RS12835
   MetaNetX MNXR29604

Genes: PA2G_RS14545, WP_003091859.1, PA2G_RS09735, WP_003090688.1, PA2G_RS14050, PA2G_RS15960, PA2G_RS16845, PA2G_RS12835